One subsystem of 35703.153 (emmamglass/ProbioticsAndWomensHealth), a genome-scale metabolic model of Citrobacter amalonaticus: 4 reactions and 1 gene.
The model file names no subsystems; reactions are grouped by the subsystem or pathway that their identifiers have in BiGG, VMH, KEGG or MetaCyc, so a group may be only a fragment of its pathway.

1. (-)-Limonene,NADPH:oxygen oxidoreductase (6-hydroxylating), EC 1.14.13.48
   Limonene + NADPH + O2 + H+ => (-)-trans-Carveol + H2O + NADP  (cytosol)
   Genes: ag:AAC25032

2. Carveol Dehydrogenase, EC 1.1.1.243
   NADP + (-)-trans-Carveol <=> Carvol + NADPH + H+  (cytosol)
   Genes: ag:AAC25032

3. (-)-Limonene,NADPH:oxygen oxidoreductase (7-hydroxylating), EC 1.14.13.49
   NADPH + O2 + H+ + Limonene => Perillyl alcohol + H2O + NADP  (cytosol)
   Genes: ag:AAC25032

4. Geranyl-Diphosphate Diphosphate-Lyase [Cyclizing, (-)-Endo-Fenchol-Forming], EC 4.2.3.10
   H2O + Geranyldiphosphate <=> Fenchyl alcohol + PPi + H+  (cytosol)

Subsystem: Monoterpenoid biosynthesis